SRR9205875.asm1 (Gibbons-Lab/2021_microbiome_course_data): Pyruvate metabolism
Organism: an organism or community that the file does not name
18 reactions and 28 genes.
The model file names no subsystems; reactions are grouped by the subsystem or pathway that their identifiers have in BiGG, VMH, KEGG or MetaCyc, so a group may be only a fragment of its pathway.

- Acetate + ATP <=> Acetyl-adenylate + Diphosphate in the cytosol. AADb, encoded by k141_523_4.
- Acetyl-adenylate + CoA <=> Acetyl-CoA + AMP in the cytosol. AADa, encoded by k141_523_4.
- Acetaldehyde + CoA + NAD+ <=> Acetyl-CoA + H+ + NADH in the cytosol. Acetaldehyde dehydrogenase (acetylating) (EC 1.2.1.10), encoded by k141_796_1 or (k141_1455_57 and k141_796_1). Rhea 23288, 23289; KEGG R00228; MetaNetX MNXR95210.
- Acetyl-CoA + Phosphate <=> Acetyl phosphate + CoA in the cytosol. Phosphotransacetylase (EC 2.3.1.8), encoded by k141_1397_32 or k141_386_132. Rhea 19521, 19522; KEGG R00230; MetaNetX MNXR103319.
- Acetate + ATP <=> Acetyl phosphate + ADP in the cytosol. Acetate kinase (EC 2.7.2.1, 2.7.2.15), encoded by k141_1337_10 or k141_386_133. Rhea 11352, 11353; KEGG R00315; MetaNetX MNXR95269.
- Acetate + Succinyl-CoA <=> Acetyl-CoA + Succinate in the cytosol. Succinyl-CoA:acetate CoA transferase (EC 2.8.3.18), encoded by k141_1325_4. Rhea 35711, 35712; KEGG R10343; MetaNetX MNXR104636.
- Acetate + ATP + CoA => Acetyl-CoA + AMP + Diphosphate in the cytosol. Acetyl-CoA synthetase (EC 6.2.1.1), encoded by k141_523_4 or k141_585_1. Rhea 23176, 23177; KEGG R00235; MetaNetX MNXR95413.
- Acetol cytosol + H+ + NADPH => (S)-Propane-1,2-diol + NADP+ in the cytosol. Aldose reductase (acetol), encoded by k141_492_2 or k141_923_1. MetaNetX MNXR95789.
- L-Lactate <=> D-Lactate in the cytosol. Lactate racemase (EC 5.1.2.1), encoded by k141_39_2. Rhea 10960, 10961; KEGG R01450; MetaNetX MNXR101281.
- D-Lactate + NAD+ <=> H+ + NADH + Pyruvate in the cytosol. D-lactate dehydrogenase (EC 1.1.1.28), encoded by k141_87_65. Rhea 16369, 16370; KEGG R00704; MetaNetX MNXR101037.
- CoA + Pyruvate => Acetyl-CoA + Formate in the cytosol. Pyruvate formate lyase (EC 2.3.1.54), encoded by k141_877_67 or k141_877_68 or (k141_877_67 and k141_877_68). Rhea 11844, 11845; KEGG R00212; MetaNetX MNXR102514.
- CoA + Flavodoxin (oxidized) - obsolete + H+ + Pyruvate => Acetyl-CoA + CO2 + Flavodoxin (reduced) - obsolete in the cytosol. Pyruvate flavodoxin oxidoreductase (EC 1.2.7.-, 1.2.7.1), encoded by k141_258_129. KEGG R10866; MetaNetX MNXR102515.
- ATP [cytosol] + H2O [cytosol] + Sodium [cytosol] => ADP [cytosol] + H+ [cytosol] + Sodium [extracellular space] + Phosphate [cytosol]. Sodium transport out via ABC system (EC 3.6.3.15, 3.6.3.7), encoded by k141_584_2 or (k141_1413_3 and k141_1413_4). Rhea 14633, 14634; MetaNetX MNXR101802.
- H+ + Oxaloacetate => CO2 + Pyruvate in the cytosol. Oxaloacetate decarboxylase (EC 1.1.1.38, 1.1.1.40, 4.1.1.3), encoded by k141_1397_32 or (k141_258_149 and k141_53_69) or (k141_53_68 and k141_53_69). Rhea 15641, 15642; KEGG R00217; MetaNetX MNXR102097.
- H+ [cytosol] + 2 Sodium [cytosol] + Oxaloacetate [cytosol] => CO2 [cytosol] + 2 Sodium [periplasm] + Pyruvate [cytosol]. Oxaloacetate decarboxylase sodium pump, encoded by k141_53_68 and k141_53_69. MetaNetX MNXR102098.
- H2O + Methylglyoxal + NAD+ => 2 H+ + NADH + Pyruvate in the cytosol. PANO, encoded by k141_905_1.
- Acetaldehyde + H+ + NADH <=> Ethanol + NAD+ in the cytosol. Alcohol dehydrogenase  reverse rxn  acetaldehyde   ethanol (EC 1.1.1.1, 1.1.1.71), encoded by k141_306_3 or k141_523_21. Rhea 25290, 25291; KEGG R00754; MetaNetX MNXR95725.
- Ethanol + NAD+ <=> Acetaldehyde + H+ + NADH in the cytosol. Alcohol dehydrogenase (ethanol) (EC 1.1.1.1, 1.1.1.71), encoded by k141_1084_2 or k141_306_3 or k141_343_55 or k141_523_21 or k141_528_2 or k141_796_1. Rhea 25290, 25291; KEGG R00754; MetaNetX MNXR95725.